Triacylglycerol Metabolism TG(12:0/14:0/16:1(9Z)) (SMP0006764, PW007622)

Organism: Saccharomyces cerevisiae
Category: Metabolite Pathway / Metabolic

Reactions
1. long-chain fatty acyl-CoA + Glycerol 3-phosphate => Coenzyme A + LPA(12:0/0:0); catalyst: glycerol-3-phosphate O-acyltransferase / dihydroxyacetone phosphate acyltransferase (GPT2); EC 2.3.1.15,2.3.1.42
2. long-chain fatty acyl-CoA + LPA(12:0/0:0) => Coenzyme A + PA(12:0/16:1(9Z)); catalyst: oleoyl-CoA: lysophosphatidate acyltransferase (LOA1, ALE1, TGL4, SLC1, TGL5); EC 2.3.1.23,2.3.1.51
3. Water + PA(12:0/16:1(9Z)) => DG(12:0/16:1(9Z)/0:0) + Phosphate; catalyst: Phosphatidic acid phosphohydrolase 1 (PAH1); EC 3.1.3.4
4. Water + DG(12:0/16:1(9Z)/0:0) => Palmitic acid + Hydrogen Ion + MG(14:0/0:0/0:0); catalyst: Lipase 3 (TGL3); EC 3.1.1.3
5. Water + MG(14:0/0:0/0:0) => Glycerol + Palmitic acid + Hydrogen Ion; catalyst: Monoglyceride lipase (YJU3); EC 3.1.1.23
6. MG(14:0/0:0/0:0) + DG(12:0/16:1(9Z)/0:0) => TG(12:0/14:0/16:1(9Z))
7. Water + TG(12:0/14:0/16:1(9Z)) => Hydrogen Ion + Fatty Acid + DG(12:0/16:1(9Z)/0:0); catalyst: triacylglycerol lipase complex (TGL3, TGL4, TGL5, TGL1, TGL2); EC 3.1.1.13
8. long-chain fatty acyl-CoA + DG(12:0/16:1(9Z)/0:0) => Coenzyme A + TG(12:0/14:0/16:1(9Z)); catalyst: Diacylglycerol O-acyltransferase 1 (DGA1); EC 2.3.1.20,2.3.1.22
9. Cytidine triphosphate + DG(12:0/16:1(9Z)/0:0) => CDP + PA(12:0/16:1(9Z)) + Hydrogen Ion; catalyst: CTP-dependent diacylglycerol kinase 1 (DGK1); EC 2.7.1.174
10. long-chain fatty acyl-CoA + Glycerol 3-phosphate => Coenzyme A + LPA(12:0/0:0); catalyst: Glycerol-3-phosphate O-acyltransferase (GPT2, SCT1); EC 2.3.1.15,2.3.1.42

Proteins
Lipase 3 (TGL3, P40308); Lipase 2 (TGL2, P54857); Lipase 5 (TGL5, Q12043); Lipase 4 (TGL4, P36165); Diacylglycerol O-acyltransferase 1 (DGA1, Q08650); Sterol esterase TGL1 (TGL1, P34163); Monoglyceride lipase (YJU3, P28321); Glycerol-3-phosphate O-acyltransferase 2 (GPT2, P36148); Glycerol-3-phosphate O-acyltransferase 1 (SCT1, P32784); acyl-CoA:lyso-phospholipid acyltransferase (ALE1, Q08548); Probable 1-acyl-sn-glycerol-3-phosphate acyltransferase (SLC1, P33333); Lysophosphatidic acid:oleoyl-CoA acyltransferase 1 (LOA1, Q06508); glycerol-3-phosphate O-acyltransferase / dihydroxyacetone phosphate acyltransferase (GPT2, P36148); CTP-dependent diacylglycerol kinase 1 (DGK1, Q12382); Phosphatidic acid phosphohydrolase 1 (PAH1, P32567)

Metabolites
CDP; Coenzyme A; Cytidine triphosphate; DG(12:0/16:1(9Z)/0:0); Fatty Acid; Glycerol; Glycerol 3-phosphate; Hydrogen Ion; LPA(12:0/0:0); MG(14:0/0:0/0:0); PA(12:0/16:1(9Z)); Palmitic acid; Phosphate; TG(12:0/14:0/16:1(9Z)); Water; long-chain fatty acyl-CoA

Description
A triglyceride (TG, triacylglycerol, TAG, or triacylglyceride) is an ester derived from glycerol and three fatty acids. The biosynthesis of triacylglycerol is localized to the endoplasmic reticulum membrane and starts with glycerol 3-phosphate reacting with acyl-CoA through a glycerol-3-phosphate O-acyltransferase resulting in the release of lysophosphatidic acid (LPA). This, in turn, reacts with an acyl-CoA through a lipase complex resulting in the release of CoA and phosphatidic acid. Phosphatidic acid reacts with water through a phosphatidic acid phosphohydrolase 1 resulting in the release of a phosphate and a diacylglycerol. This reaction can be reversed through a CTP-dependent diacylglycerol kinase. The diacylglycerol reacts in the endoplasmic reticulum with an acyl-CoA through a diacylglycerol O-acyltransferase resulting in the release of coenzyme A and a triacylglycerol. Triacylglycerol metabolism begins with a reaction with water through lipase resulting in the release of a fatty acid, hydrogen ion, and a diacylglycerol. Diacylglycerol then reacts with a lipase 3 resulting in the release of a fatty acid and a monoacylglycerol. Monoacylglycerol reacts with monoglyceride lipase resulting in the release of a fatty acid in glycerol.

References
PMID 10515935, PMID 16916618, PMID 16267052, PMID 22345606, PMID 11544256, PMID 8196765, PMID 24374639, PMID 7608137, PMID 1332308, PMID 9169874, PMID 8972579, PMID 8203164, PMID 8408076, PMID 9169867